# Aminoacyl-tRNA biosynthesis - Pseudomonas sp. HS6
KEGG pathway pshs00970
Organism: Pseudomonas sp. HS6 (Prokaryotes > Bacteria > other Gammaproteobacteria > Pseudomonas)
Genes are placed on KEGG's reference pathway by orthology. The organism may not use every step.
Class: Genetic Information Processing > Translation

Reactions
L-Asparaginyl-tRNA(Asn) => L-Aspartyl-tRNA(Asn). L-Asparaginyl-tRNA(Asn) + L-Glutamate + Orthophosphate + ADP <=> L-Aspartyl-tRNA(Asn) + L-Glutamine + ATP + H2O (R04212, EC 6.3.5.6). Catalysed by aspartyl-tRNA(Asn)/glutamyl-tRNA(Gln) amidotransferase subunit A: gatA (JJN09_03150); aspartyl-tRNA(Asn)/glutamyl-tRNA(Gln) amidotransferase subunit B: gatB (JJN09_03155); aspartyl-tRNA(Asn)/glutamyl-tRNA(Gln) amidotransferase subunit C: gatC (JJN09_03145).
Glutaminyl-tRNA => L-Glutamyl-tRNA(Gln). Glutaminyl-tRNA + L-Glutamate + Orthophosphate + ADP <=> L-Glutamyl-tRNA(Gln) + L-Glutamine + ATP + H2O (R03905, EC 6.3.5.7). Catalysed by aspartyl-tRNA(Asn)/glutamyl-tRNA(Gln) amidotransferase subunit A: gatA; aspartyl-tRNA(Asn)/glutamyl-tRNA(Gln) amidotransferase subunit B: gatB; aspartyl-tRNA(Asn)/glutamyl-tRNA(Gln) amidotransferase subunit C: gatC.
L-Glutamate => L-Glutamyl-tRNA(Glu). tRNA(Glu) + L-Glutamate + ATP <=> L-Glutamyl-tRNA(Glu) + Diphosphate + AMP (R05578, EC 6.1.1.17). Catalysed by glutamyl-tRNA synthetase: JJN09_23435.

Other genes on the map
JJN09_23440: tRNA-Ala [K14218]
JJN09_23450: tRNA-Ala [K14218]
JJN09_29515: tRNA-Ala [K14218]
JJN09_09575: tRNA-Arg [K14219]
JJN09_14885: tRNA-Arg [K14219]
JJN09_14890: tRNA-Arg [K14219]
JJN09_14895: tRNA-Arg [K14219]
JJN09_14930: tRNA-Arg [K14219]
JJN09_27610: tRNA-Arg [K14219]
JJN09_21865: tRNA-Asn [K14220]
JJN09_23400: tRNA-Asn [K14220]
JJN09_23580: tRNA-Asp [K14221]
JJN09_23585: tRNA-Asp [K14221]
JJN09_25055: tRNA-Asp [K14221]
JJN09_25065: tRNA-Asp [K14221]
JJN09_04470: tRNA-Cys [K14222]
JJN09_12780: tRNA-Gln [K14223]
JJN09_27945: tRNA-Gln [K14223]
JJN09_16970: tRNA-Glu [K14224]
JJN09_16980: tRNA-Glu [K14224]
JJN09_16990: tRNA-Glu [K14224]
JJN09_23445: tRNA-Glu [K14224]
JJN09_23455: tRNA-Glu [K14224]
JJN09_00670: tRNA-Gly [K14225]
JJN09_04465: tRNA-Gly [K14225]
JJN09_16975: tRNA-Gly [K14225]
JJN09_16985: tRNA-Gly [K14225]
JJN09_16995: tRNA-Gly [K14225]
JJN09_29400: tRNA-Gly [K14225]
JJN09_09560: tRNA-His [K14226]
JJN09_09570: tRNA-His [K14226]
JJN09_29510: tRNA-Ile [K14227]
JJN09_03470: tRNA-Leu [K14228]
JJN09_04475: tRNA-Leu [K14228]
JJN09_09565: tRNA-Leu [K14228]
JJN09_13020: tRNA-Leu [K14228]
JJN09_15800: tRNA-Leu [K14228]
JJN09_15805: tRNA-Leu [K14228]
JJN09_14220: tRNA-Lys [K14229]
JJN09_21855: tRNA-Lys [K14229]
JJN09_01340: tRNA-Met [K14230]
JJN09_01345: tRNA-Met [K14230]
JJN09_03465: tRNA-Met [K14230]
JJN09_20360: tRNA-Ile [K14230]
JJN09_27910: tRNA-Met [K14230]
JJN09_25315: tRNA-Phe [K14231]
JJN09_21850: tRNA-Pro [K14232]
JJN09_21860: tRNA-Pro [K14232]
JJN09_23765: tRNA-Pro [K14232]
JJN09_00485: tRNA-Ser [K14233]
JJN09_06870: tRNA-Ser [K14233]
JJN09_14880: tRNA-Ser [K14233]
JJN09_28920: tRNA-Ser [K14233]
JJN09_03425: tRNA-Thr [K14234]
JJN09_25380: tRNA-Thr [K14234]
JJN09_29405: tRNA-Thr [K14234]
JJN09_29310: tRNA-Trp [K14235]
JJN09_29395: tRNA-Tyr [K14236]
JJN09_23575: tRNA-Val [K14237]
JJN09_23615: tRNA-Val [K14237]
JJN09_25050: tRNA-Val [K14237]
JJN09_25060: tRNA-Val [K14237]
JJN09_05755: tRNA-Sec [K14238]
